One subsystem of 793_or_mb1_mdr_rdr_dp_mb2_lib_bz_fix (JorgeAEP/JorgeEspejel_MasterThesis), a genome-scale metabolic model of an organism or community that the file does not name: 12 reactions and 27 genes.
The model file names no subsystems; reactions are grouped by the subsystem or pathway that their identifiers have in BiGG, VMH, KEGG or MetaCyc, so a group may be only a fragment of its pathway.

- 4-Hydroxy-L-threonine <-> Glycolaldehyde + Glycine in the cytosol. 4-hydroxy-L-threonine aldolase, encoded by COIDJP_00345.
- L-Serine + 5,6,7,8-Tetrahydrofolate <-> Glycine + H2O + 5,10-Methylenetetrahydrofolate in the cytosol. Glycine hydroxymethyltransferase, reversible (EC 2.1.2.1), encoded by COIDJP_05813 or COIDJP_06164.
- NADP+ + D-Serine <-> 2-Aminomalonate semialdehyde + H+ + NADPH in the cytosol. D-serine dehydrogenase, encoded by COIDJP_01594 or COIDJP_02263.
- NADP+ + L-Serine <-> 2-Aminomalonate semialdehyde + H+ + NADPH in the cytosol. L-serine dehydrogenase (EC 1.1.1.276), encoded by COIDJP_01594 or COIDJP_02263 or COIDJP_04782.
- 3-Phospho-D-glycerate + NAD+ -> 3-Phosphohydroxypyruvate + H+ + NADH in the cytosol. Phosphoglycerate dehydrogenase (EC 1.1.1.95), encoded by COIDJP_01901 or COIDJP_02614 or COIDJP_03864 or COIDJP_05634.
- 3-Phosphohydroxypyruvate + L-Glutamate -> 2-Oxoglutarate + O-Phospho-L-serine in the cytosol. Phosphoserine transaminase (EC 2.6.1.52), encoded by COIDJP_00575.
- H2O + O-Phospho-L-serine -> Phosphate + L-Serine in the cytosol. Phosphoserine phosphatase (L-serine) (EC 3.1.3.3), encoded by COIDJP_04838 or COIDJP_05107 or COIDJP_05642.
- L-Serine -> Ammonium + Pyruvate in the cytosol. L-serine deaminase (EC 4.3.1.15, 4.3.1.17, 4.3.1.19), encoded by COIDJP_00228 or COIDJP_01595 or COIDJP_02166 or COIDJP_02891 or COIDJP_04428 or COIDJP_05787.
- H2O + O2 + Sarcosine -> Formaldehyde + Glycine + Hydrogen peroxide in the cytosol. Sarcosine oxidase (EC 1.5.3.1), encoded by COIDJP_05814 and COIDJP_05815 and COIDJP_05816 and COIDJP_05817.
- D-Serine -> Ammonium + Pyruvate in the cytosol. D-serine deaminase (EC 4.3.1.18), encoded by COIDJP_03520.
- (S)-2-Hydroxyglutarate + O2 -> 2-Oxoglutarate + Hydrogen peroxide in the cytosol. S-2-hydroxyglutarate oxidase, encoded by COIDJP_03486.
- NAD+ + L-Threonine -> L-2-Amino-3-oxobutanoate + H+ + NADH in the cytosol. L-threonine dehydrogenase (EC 1.1.1.103), encoded by COIDJP_05906.

Genes: COIDJP_00345, COIDJP_01594, COIDJP_02263, COIDJP_05813, COIDJP_06164, COIDJP_04782, COIDJP_01901, COIDJP_02614, COIDJP_03864, COIDJP_05634, COIDJP_00575, COIDJP_04838, COIDJP_05107, COIDJP_05642, COIDJP_05814, COIDJP_05815, COIDJP_05816, COIDJP_05817, COIDJP_03520, COIDJP_00228, COIDJP_01595, COIDJP_02166, COIDJP_02891, COIDJP_04428, COIDJP_05787, COIDJP_03486, COIDJP_05906

Subsystem: Glycine and Serine Metabolism